One subsystem of Escherichia_coli_str__K-12_substr__MG1655_SEED_model (Waschina/gapseqEval), a genome-scale metabolic model of Escherichia coli: 4 reactions and 2 genes.
The model file names no subsystems; reactions are grouped by the subsystem or pathway that their identifiers have in BiGG, VMH, KEGG or MetaCyc, so a group may be only a fragment of its pathway.

1. S-adenosyl-L-methionine:(S)-coclaurine-N-methyltransferase, EC 2.1.1.115, 2.1.1.140
   S-Adenosyl-L-methionine + (S)-Coclaurine ⇌ S-Adenosyl-homocysteine + H+ + (S)-N-Methylcoclaurine  (cytosol_0)
   Genes: fig|511145.696.peg.2320

2. (S)-Tetrahydrocolumbamine:oxigen oxidoreductase, EC 1.3.3.8
   2 O2 + H+ + Isocorypalmine ⇌ 2 H2O2 + Columbamine  (cytosol_0)
   Genes: fig|511145.696.peg.2945

3. tetrahydropalmatine:oxygen oxidoreductase, EC 1.3.3.8
   2 O2 + H+ + Tetrahydropalmatine ⇌ 2 H2O2 + Palmatine  (cytosol_0)
   Genes: fig|511145.696.peg.2945

4. (S)-Tetrahydroberberine:oxigen oxidoreductase, EC 1.3.3.8
   2 O2 + H+ + (S)-Canadine ⇌ 2 H2O2 + Berberine  (cytosol_0)
   Genes: fig|511145.696.peg.2945

Subsystem: Isoquinoline alkaloid biosynthesis